Pentose and glucuronate interconversions in Escherichia coli O104 H4 str LB226692
Subsystem of AGORA2 Escherichia coli O104 H4 str LB226692, a genome-scale metabolic model of Escherichia coli O104 H4 str LB226692, version 2.01. It holds 16 reactions and 15 genes.

1. arabinose-5-phosphate isomerase, EC 5.3.1.13
   D-ribulose 5-phosphate(2-) <-> D-Arabinose 5-phosphate  (cytosol)
   Genes: Escherichia_coli_O104_H4_str_LB226692__.RAST.CDS.2068

2. altronate hydrolase, EC 4.2.1.7
   D-Altronate -> 2-Dehydro-3-deoxy-D-gluconate + H2O  (cytosol)
   Genes: Escherichia_coli_O104_H4_str_LB226692__.RAST.CDS.2177

3. 2-dehydro-3-deoxygluconokinase, EC 2.7.1.178, 2.7.1.45
   2-Dehydro-3-deoxy-D-gluconate + ATP -> 2-Dehydro-3-deoxy-D-gluconate 6-phosphate + ADP + H+  (cytosol)
   Genes: Escherichia_coli_O104_H4_str_LB226692__.RAST.CDS.1716

4. L-arabinose isomerase, EC 5.3.1.4
   L-arabinose <-> L-Ribulose  (cytosol)
   Genes: Escherichia_coli_O104_H4_str_LB226692__.RAST.CDS.590

5. glucuronate isomerase (D-glucuronate), EC 5.3.1.12
   D-glucuronate <-> D-Fructuronate  (cytosol)
   Genes: Escherichia_coli_O104_H4_str_LB226692__.RAST.CDS.2176

6. Mannonate oxidoreductase, EC 1.1.1.57
   D-Mannonate + NAD+ <-> D-Fructuronate + H+ + NADH  (cytosol)
   Genes: Escherichia_coli_O104_H4_str_LB226692__.RAST.CDS.730 or Escherichia_coli_O104_H4_str_LB226692__.RAST.CDS.4088

7. glucuronate isomerase (D-galacturonate), EC 5.3.1.12
   D-Galacturonate <-> D-Tagaturonate  (cytosol)
   Genes: Escherichia_coli_O104_H4_str_LB226692__.RAST.CDS.2176

8. tagaturonate reductase, EC 1.1.1.58
   D-Altronate + NAD+ <-> H+ + NADH + D-Tagaturonate  (cytosol)
   Genes: Escherichia_coli_O104_H4_str_LB226692__.RAST.CDS.4119

9. 3-keto-L-gulonate 6-phosphate decarboxylase, EC 4.1.1.85
   3-keto-L-gulonate-6-phosphate + H+ -> CO2 + L-Xylulose 5-phosphate  (cytosol)
   Genes: Escherichia_coli_O104_H4_str_LB226692__.RAST.CDS.889

10. L-ribulose-5-phosphate 3-epimerase, EC 5.1.3.22, 5.-.-.-
   L-Ribulose 5-phosphate <-> L-Xylulose 5-phosphate  (cytosol)
   Genes: 1040638.5.3840_38.peg

11. D-mannonate hydrolyase, EC 4.2.1.8
   D-Mannonate -> 2-Dehydro-3-deoxy-D-gluconate + H2O  (cytosol)
   Genes: Escherichia_coli_O104_H4_str_LB226692__.RAST.CDS.731

12. L-ribulose-phosphate 4-epimerase, EC 5.1.3.4
   L-Ribulose 5-phosphate <-> D-xylulose 5-phosphate(2-)  (cytosol)
   Genes: Escherichia_coli_O104_H4_str_LB226692__.RAST.CDS.591

13. Rhamnulokinase, EC 2.7.1.5
   ATP + L-xylulose <-> ADP + H+ + L-Xylulose 1-phosphate  (cytosol)
   Genes: Escherichia_coli_O104_H4_str_LB226692__.RAST.CDS.1239

14. xylose isomerase, EC 5.3.1.5
   aldehydo-D-xylose <-> D-xylulose  (cytosol)
   Genes: Escherichia_coli_O104_H4_str_LB226692__.RAST.CDS.1662

15. 3-Dehydro-L-gulonate:NAD+ 2-oxidoreductase, EC 1.1.1.130
   3-dehydro-L-gulonate + NADP+ <-> (4R,5S)-4,5,6-trihydroxy-2,3-dioxohexanoate + H+ + NADPH  (cytosol)
   Genes: Escherichia_coli_O104_H4_str_LB226692__.RAST.CDS.1650

16. 2,3 dioxo-L-gulonate reductase, EC 1.1.1.-
   (4R,5S)-4,5,6-trihydroxy-2,3-dioxohexanoate + H+ + NADH -> 3-dehydro-L-gulonate + NAD+  (cytosol)
   Genes: Escherichia_coli_O104_H4_str_LB226692__.RAST.CDS.1650

Genes: Escherichia_coli_O104_H4_str_LB226692__.RAST.CDS.1650, Escherichia_coli_O104_H4_str_LB226692__.RAST.CDS.2068, Escherichia_coli_O104_H4_str_LB226692__.RAST.CDS.2177, Escherichia_coli_O104_H4_str_LB226692__.RAST.CDS.590, Escherichia_coli_O104_H4_str_LB226692__.RAST.CDS.1716, Escherichia_coli_O104_H4_str_LB226692__.RAST.CDS.2176, Escherichia_coli_O104_H4_str_LB226692__.RAST.CDS.889, Escherichia_coli_O104_H4_str_LB226692__.RAST.CDS.730, Escherichia_coli_O104_H4_str_LB226692__.RAST.CDS.4088, Escherichia_coli_O104_H4_str_LB226692__.RAST.CDS.731, 1040638.5.3840_38.peg, Escherichia_coli_O104_H4_str_LB226692__.RAST.CDS.591, Escherichia_coli_O104_H4_str_LB226692__.RAST.CDS.1239, Escherichia_coli_O104_H4_str_LB226692__.RAST.CDS.4119, Escherichia_coli_O104_H4_str_LB226692__.RAST.CDS.1662